L-leucine degradation IV (Stickland reaction) in an organism or community that the file does not name
Subsystem of filtered-Reactions.tbl (DriesClose/Validation-PaRMMoSaHN), a genome-scale metabolic model of an organism or community that the file does not name. It holds 3 reactions and 1 gene.

1. L-Leucine:2-oxoglutarate aminotransferase, EC 2.6.1.42
   2-Oxoglutarate + L-Leucine <=> L-Glutamate + 4MOP  (cytosol)
   Genes: KMAKEL_03075

2. L-Valine:2-oxoglutarate aminotransferase, EC 2.6.1.42
   2-Oxoglutarate + L-Valine <=> L-Glutamate + 3-Methyl-2-oxobutanoate  (cytosol)
   Genes: KMAKEL_03075

3. L-Isoleucine:2-oxoglutarate aminotransferase, EC 2.6.1.42
   2-Oxoglutarate + L-Isoleucine <=> L-Glutamate + 3MOP  (cytosol)
   Genes: KMAKEL_03075